1244529.3 (emmamglass/PATHGENN): Vitamin B6 metabolism
Organism: Campylobacter fetus subsp. testudinum Sp3
5 reactions and 5 genes.
The model file names no subsystems; reactions are grouped by the subsystem or pathway that their identifiers have in BiGG, VMH, KEGG or MetaCyc, so a group may be only a fragment of its pathway.
Identifiers like camp:CFT03427_0261 are KEGG genes, often of other species, which seem to stand in for this genome's matching genes.

reaction | equation | compartment | EC | gene rule | PMID
O-Phospho-4-hydroxy-L-threonine:2-oxoglutarate aminotransferase | 4-(Phosphonooxy)-threonine + 2-Oxoglutarate <=> 2-Oxo-3-hydroxy-4-phosphobutanoate + L-Glutamate | cytosol | 2.6.1.52 | camp:CFT03427_0261 | -
O-Phospho-4-hydroxy-L-threonine phospho-lyase (adding water) | H2O + 4-(Phosphonooxy)-threonine => 4-Hydroxy-L-threonine + Phosphate | cytosol | 4.2.3.1 | camp:CFT03427_1061 | -
NAD-dependent threonine 4-phosphate dehydrogenase | NAD + 4-(Phosphonooxy)-threonine <=> 2-Amino-3-oxo-4-phosphonooxybutyrate + NADH + H+ | cytosol | 1.1.1.262 | camp:CFT03427_0672 or rhj:HZY79_12550 | -
rxn05116 | H+ + 2-Amino-3-oxo-4-phosphonooxybutyrate => 3-Amino-2-oxopropyl phosphate + CO2 | cytosol | - | camp:CFT03427_0672 or rhj:HZY79_12550 | -
pyridoxine 5'-phosphate synthase | 3-Amino-2-oxopropyl phosphate + 1-deoxy-D-xylulose5-phosphate => Pyridoxine phosphate + 2 H2O + Phosphate + H+ | cytosol | 2.6.99.2 | camp:CFT03427_0671 | -

Genes: camp:CFT03427_0261, camp:CFT03427_1061, camp:CFT03427_0672, rhj:HZY79_12550, camp:CFT03427_0671